B_fragilis_NCTC9343 (cumbof/muODE): vancomycin resistance II
Organism: an organism or community that the file does not name
5 reactions and 3 genes.

- L-Glutamine <-> D-Glutamine in the cytosol. glutamine racemase (EC 5.1.1.10, 5.1.1.1), encoded by NC_003228_3_2040 or NC_003228_3_778 or NC_003228_3_868. KEGG R00579; MetaNetX MNXR106589.
- L-Serine <-> D-Serine in the cytosol. serine racemase (EC 5.1.1.10, 5.1.1.1), encoded by NC_003228_3_2040 or NC_003228_3_778 or NC_003228_3_868. KEGG R00589; MetaNetX MNXR104348.
- Ornithine <-> D-Ornithine in the cytosol. ornithine racemase (EC 5.1.1.10, 5.1.1.1), encoded by NC_003228_3_2040 or NC_003228_3_778 or NC_003228_3_868. KEGG R00672; MetaNetX MNXR106636.
- L-Cysteine <-> D-Cysteine in the cytosol. 2-Amino-3-mercaptopropionic acid racemase (EC 5.1.1.10, 5.1.1.1), encoded by NC_003228_3_2040 or NC_003228_3_778 or NC_003228_3_868. KEGG R00903; MetaNetX MNXR106740.
- L-Amino acid <-> D-Amino acid in the cytosol. amino-acid racemase (EC 5.1.1.10, 5.1.1.1), encoded by NC_003228_3_2040 or NC_003228_3_778 or NC_003228_3_868. KEGG R01265; MetaNetX MNXR106895.

Genes: NC_003228_3_2040, NC_003228_3_778, NC_003228_3_868